A KEGG organism pathway
Organism: Yersinia enterocolitica subsp. palearctica 105.5R(r) (serotype:O:9) (Prokaryotes > Bacteria > Enterobacteria > Yersinia)
The steps and any description are KEGG's general ones. This genome's genes are matched to them by orthology.

## Reactions
* L-Selenocysteine => L-Alanine + Hydrogen selenide. L-Selenocysteine + Reduced acceptor <=> Hydrogen selenide + L-Alanine + Acceptor (R03599, EC 4.4.1.16). Catalysed by cysteine desulfurase / selenocysteine lyase: YE105_C2025.
* Hydrogen selenide => Selenophosphoric acid. ATP + Hydrogen selenide + H2O <=> AMP + Selenophosphoric acid + Orthophosphate (R03595, EC 2.7.9.3). Catalysed by selenide, water dikinase: YE105_C2296.
* L-Seryl-tRNA(Sec) + Selenophosphoric acid => L-Selenocysteinyl-tRNA(Sec). L-Seryl-tRNA(Sec) + Selenophosphoric acid <=> L-Selenocysteinyl-tRNA(Sec) + Orthophosphate (R08219, EC 2.9.1.1). Catalysed by L-seryl-tRNA(Ser) seleniumtransferase: YE105_C3858, YE105_C3489.
* Selenate => Adenylyl selenate. ATP + Selenate <=> Diphosphate + Adenylyl selenate (R04929, EC 2.7.7.4). Catalysed by sulfate adenylyltransferase subunit 1: YE105_C0745; sulfate adenylyltransferase subunit 2: YE105_C0746.
* Se-Methyl-L-selenocysteine => Methaneselenol. Se-Methyl-L-selenocysteine + H2O <=> Pyruvate + Ammonia + Methaneselenol (R09366, EC 4.4.1.1). Catalysed by cystathionine gamma-lyase: YE105_C2645.
* L-Selenocysteine => L-Selenocystathionine. O-Phosphorylhomoserine + L-Selenocysteine <=> L-Selenocystathionine + Orthophosphate (R04944, EC 2.5.1.48). Catalysed by cystathionine gamma-synthase: YE105_C0113.
* L-Selenocystathionine => Selenohomocysteine. L-Selenocystathionine + H2O <=> Selenohomocysteine + Ammonia + Pyruvate (R04941, EC 4.4.1.13). Catalysed by cysteine-S-conjugate beta-lyase: YE105_C3346; cysteine-S-conjugate beta-lyase: YE105_C2198.
* Selenohomocysteine => L-Selenomethionine. Selenohomocysteine + 5-Methyltetrahydropteroyltri-L-glutamate <=> L-Selenomethionine + Tetrahydropteroyltri-L-glutamate (R09365, EC 2.1.1.13, 2.1.1.14). Catalysed by 5-methyltetrahydrofolate--homocysteine methyltransferase: YE105_C3593; 5-methyltetrahydropteroyltriglutamate--homocysteine methyltransferase: YE105_C0249.
* L-Selenomethionine => Methaneselenol. L-Selenomethionine + H2O <=> Methaneselenol + Ammonia + 2-Oxobutanoate (R04770, EC 4.4.1.1). Catalysed by cystathionine gamma-lyase: YE105_C2645.
* L-Selenomethionine => Selenomethionyl-tRNA(Met). ATP + L-Selenomethionine + tRNA(Met) <=> AMP + Diphosphate + Selenomethionyl-tRNA(Met) (R04773, EC 6.1.1.10). Catalysed by methionyl-tRNA synthetase: YE105_C1493.
* L-Selenocysteine => L-Selenocystathionine. O-Succinyl-L-homoserine + L-Selenocysteine <=> L-Selenocystathionine + Succinate (R04946, EC 2.5.1.48). Catalysed by cystathionine gamma-synthase: YE105_C0113.
* Selenite => Hydrogen selenide. Hydrogen selenide + 3 NADP+ + 3 H2O <=> Selenite + 3 NADPH + 5 H+ (R03596, EC 1.8.1.9). Catalysed by thioredoxin reductase (NADPH): YE105_C2600.
* Methylselenic acid => Methaneselenol. 2 NADPH + 2 H+ + Methylselenic acid <=> 2 NADP+ + 2 H2O + Methaneselenol (R09372, EC 1.8.1.9). Catalysed by thioredoxin reductase (NADPH): YE105_C2600.

This pathway is Selenocompound metabolism - Yersinia enterocolitica subsp. palearctica 105.5R(r) (serotype:O:9).
KEGG pathway yep00450
Class: Metabolism > Metabolism of other amino acids
